SRR9219822.asm1 (Gibbons-Lab/2021_microbiome_course_data): Sulfur metabolism
Organism: an organism or community that the file does not name
4 reactions and 5 genes.
The model file names no subsystems; reactions are grouped by the subsystem or pathway that their identifiers have in BiGG, VMH, KEGG or MetaCyc, so a group may be only a fragment of its pathway.

reaction | equation | compartment | EC | gene rule | PMID
APSR: Adenosine 5'-phosphosulfate reductase; | Adenosine 5'-phosphosulfate + Reduced thioredoxin → AMP + 2 H+ + Sulfite + Oxidized thioredoxin | cytosol | 1.8.4.10 | k141_280_16 or k141_307_63 or k141_84_16 | -
APSR2: Adenosine 5  phosphosulfate reductase | Adenosine 5'-phosphosulfate + Glutaredoxin (reduced) → AMP + Glutaredoxin (oxidized) + 2 H+ + Sulfite | cytosol | - | k141_309_53 | -
FDMO5: FMNH2 dependent monooxygenase  pentanesulfonate | Reduced FMN + O2 + Pentanesulfonate → FMN C17H19N4O9P + H2O + H+ + Pentanal + Sulfite | cytosol | - | k141_22_27 | -
FDMOtau: FMNH2 dependent monooxygenase | Reduced FMN + O2 + Taurine → Aminoacetaldehyde + FMN C17H19N4O9P + H2O + H+ + Sulfite | cytosol | - | k141_22_27 | -

Genes: k141_280_16, k141_307_63, k141_84_16, k141_309_53, k141_22_27